One subsystem of SRR9205963.asm1 (Gibbons-Lab/2021_microbiome_course_data), a genome-scale metabolic model of an organism or community that the file does not name: 16 reactions and 21 genes.
The model file names no subsystems; reactions are grouped by the subsystem or pathway that their identifiers have in BiGG, VMH, KEGG or MetaCyc, so a group may be only a fragment of its pathway.

1. Aspartate kinase, EC 2.7.2.4
   L-Aspartate + ATP ⇌ 4-Phospho-L-aspartate + ADP  (cytosol)
   Genes: k141_38_68 or k141_62_127
   Rhea 23776, 23777; KEGG R00480; MetaNetX MNXR96085

2. Aspartate-semialdehyde dehydrogenase, EC 1.2.1.11
   L-Aspartate 4-semialdehyde + NADP+ + Phosphate ⇌ 4-Phospho-L-aspartate + H+ + NADPH  (cytosol)
   Genes: k141_38_79
   Rhea 24284, 24285; KEGG R02291; MetaNetX MNXR96039

3. L-allo-threonine dehydrogenase, EC 1.1.1.381
   L-Allo-threonine + NADP+ ⇌ L-2-Amino-3-oxobutanoate + H+ + NADPH  (cytosol)
   Genes: k141_31_165
   Rhea 30055, 30056; KEGG R10851; MetaNetX MNXR96121

4. Homoserine dehydrogenase (NADPH), EC 1.1.1.3
   L-Homoserine + NADP+ ⇌ L-Aspartate 4-semialdehyde + H+ + NADPH  (cytosol)
   Genes: k141_38_68 or k141_62_127
   Rhea 15761, 15762; KEGG R01775; MetaNetX MNXR100734

5. Dihydrodipicolinate synthase
   L-Aspartate 4-semialdehyde + Pyruvate → 2,3-Dihydrodipicolinate + 2 H2O + H+  (cytosol)
   Genes: k141_39_161
   Rhea 14845, 14846; MetaNetX MNXR125801

6. Dihydrodipicolinate reductase (NADPH), EC 1.3.1.26
   2,3-Dihydrodipicolinate + H+ + NADPH → NADP+ + 2,3,4,5-Tetrahydrodipicolinate  (cytosol)
   Genes: k141_62_176
   MetaNetX MNXR134418

7. Tetrahydrodipicolinate succinylase, EC 2.3.1.117
   H2O + Succinyl-CoA + 2,3,4,5-Tetrahydrodipicolinate → CoA + N-Succinyl-2-L-amino-6-oxoheptanedioate  (cytosol)
   Genes: k141_38_66 or k141_49_18
   Rhea 17325, 17326; KEGG R04365; MetaNetX MNXR104806

8. Succinyldiaminopimelate transaminase, EC 2.6.1.17
   2-Oxoglutarate + N-Succinyl-LL-2,6-diaminoheptanedioate ⇌ L-Glutamate + N-Succinyl-2-L-amino-6-oxoheptanedioate  (cytosol)
   Genes: k141_31_83 or k141_39_30 or k141_49_40 or k141_61_62 or k141_62_159
   Rhea 11960, 11961; KEGG R04475; MetaNetX MNXR104301

9. Homoserine kinase, EC 2.7.1.39
   ATP + L-Homoserine → ADP + H+ + O-Phospho-L-homoserine  (cytosol)
   Genes: k141_25_30
   Rhea 13985, 13986; KEGG R01771; MetaNetX MNXR100737

10. Threonine synthase, EC 4.2.3.1
   H2O + O-Phospho-L-homoserine → Phosphate + L-Threonine  (cytosol)
   Genes: k141_25_29 or k141_49_11
   Rhea 10840, 10841; KEGG R01466; MetaNetX MNXR104846

11. Threonine aldolase, EC 4.1.2.48, 4.1.2.5
   L-Threonine → Acetaldehyde + Glycine  (cytosol)
   Genes: k141_49_58
   Rhea 19625, 19626; KEGG R00751; MetaNetX MNXR104833

12. Phospho-L-threonine phosphatase (periplasmic), EC 3.1.3
   H2O + L-Threonine O-3-phosphate → Phosphate + L-Threonine  (periplasm)
   Genes: k141_52_4
   Rhea 30579, 30580; MetaNetX MNXR103332

13. Succinyl-diaminopimelate desuccinylase, EC 3.5.1.18
   H2O + N-Succinyl-LL-2,6-diaminoheptanedioate → LL-2,6-Diaminoheptanedioate + Succinate  (cytosol)
   Genes: k141_62_20
   Rhea 22608, 22609; KEGG R02734; MetaNetX MNXR104300

14. Diaminopimelate epimerase, EC 5.1.1.7
   LL-2,6-Diaminoheptanedioate ⇌ Meso-2,6-Diaminoheptanedioate  (cytosol)
   Genes: k141_17_8
   Rhea 15393, 15394; KEGG R02735; MetaNetX MNXR97143

15. Diaminopimelate decarboxylase, EC 4.1.1.20
   Meso-2,6-Diaminoheptanedioate + H+ → CO2 + L-Lysine  (cytosol)
   Genes: k141_62_70
   Rhea 15101, 15102; KEGG R00451; MetaNetX MNXR97141

16. L-allo-Threonine Aldolase
   L-Allo-threonine → Acetaldehyde + Glycine  (cytosol)
   Genes: k141_49_58

Genes: k141_38_79, k141_38_68, k141_62_127, k141_31_165, k141_62_70, k141_17_8, k141_62_176, k141_39_161, k141_25_30, k141_52_4, k141_62_20, k141_31_83, k141_39_30, k141_49_40, k141_61_62, k141_62_159, k141_38_66, k141_49_18, k141_49_58, k141_25_29, k141_49_11

Subsystem: Threonine and Lysine Metabolism